# Two-component system - Rhodococcus sp. PD04
KEGG pathway rhpd02020
Organism: Rhodococcus sp. PD04 (Prokaryotes > Bacteria > Actinomycetota > Rhodococcus)
Genes are placed on KEGG's reference pathway by orthology. The organism may not use every step.
Only part of this genome's gene assignments is listed here.
Class: Environmental Information Processing > Signal transduction

Interactions and regulation (reference wiring, genes placed by orthology):
  Key: -> activation, -| inhibition, => induced expression, =| repressed expression, --- binding, -+- dissociation, ..> indirect effect, -/- lost interaction, ... state change.
  Orthophosphate is linked to U9J23_18120 [senX3] (relation type not given)
  CO is linked to U9J23_04940 [devS] (relation type not given)
  Nitric oxide is linked to U9J23_04940 [devS] (relation type not given)
  mtrB -> mtrA (phosphorylation)
  mtrA => dnaA
  Oxygen is linked to U9J23_12515 [fixL] (relation type not given)

Genes:
  U9J23_06795: malic enzyme-like NAD(P)-binding protein [K00027; EC 1.1.1.38]
  U9J23_09895: nitrate reductase subunit alpha [K00370; EC 1.7.5.1, 1.7.99.-]
  narH (U9J23_09900): (GenBank) nitrate reductase subunit beta [K00371; EC 1.7.5.1, 1.7.99.-]
  narI (U9J23_09910): (GenBank) respiratory nitrate reductase subunit gamma [K00374; EC 1.7.5.1, 1.7.99.-]
  U9J23_03745: cytochrome ubiquinol oxidase subunit I [K00425; EC 7.1.1.7]
  cydB (U9J23_03750): (GenBank) cytochrome d ubiquinol oxidase subunit II [K00426; EC 7.1.1.7]
  U9J23_01805: acetyl-CoA C-acetyltransferase [K00626; EC 2.3.1.9]
  U9J23_02890: acetyl-CoA C-acetyltransferase [K00626; EC 2.3.1.9]
  U9J23_03075: thiolase domain-containing protein [K00626; EC 2.3.1.9]
  U9J23_05410: acetyl-CoA acetyltransferase [K00626; EC 2.3.1.9]
  U9J23_08070: thiolase family protein [K00626; EC 2.3.1.9]
  U9J23_08545: acetyl-CoA C-acetyltransferase [K00626; EC 2.3.1.9]
  U9J23_20500: acetyl-CoA C-acetyltransferase [K00626; EC 2.3.1.9]
  U9J23_21105: thiolase family protein [K00626; EC 2.3.1.9]
  U9J23_21385: thiolase family protein [K00626; EC 2.3.1.9]
  U9J23_22715: acetyl-CoA C-acetyltransferase [K00626; EC 2.3.1.9]
  U9J23_23560: acetyl-CoA C-acetyltransferase [K00626; EC 2.3.1.9]
  U9J23_09510: [protein-PII] uridylyltransferase [K00990; EC 2.7.7.59]
  U9J23_10775: alkaline phosphatase D family protein [K01113; EC 3.1.3.1]
  U9J23_11675: alkaline phosphatase D family protein [K01113; EC 3.1.3.1]
  U9J23_19055: alkaline phosphatase D family protein [K01113; EC 3.1.3.1]
  U9J23_23875: glutaminase [K01425; EC 3.5.1.2]
  U9J23_06715: CoA ester lyase [K01644; EC 4.1.3.34]
  U9J23_09660: aldolase/citrate lyase family protein [K01644; EC 4.1.3.34]
  U9J23_20835: CoA ester lyase [K01644; EC 4.1.3.34]
  U9J23_23100: CoA ester lyase [K01644; EC 4.1.3.34]
  U9J23_23680: CoA ester lyase [K01644; EC 4.1.3.34]
  U9J23_25750: aldolase/citrate lyase family protein [K01644; EC 4.1.3.34]
  U9J23_26010: CoA ester lyase [K01644; EC 4.1.3.34]
  wecB (U9J23_00900): (GenBank) UDP-N-acetylglucosamine 2-epimerase (non-hydrolyzing) [K01791; EC 5.1.3.14]
  glnT (U9J23_09245): (GenBank) type III glutamate--ammonia ligase [K01915; EC 6.3.1.2]
  glnA (U9J23_14750): (GenBank) type I glutamate--ammonia ligase [K01915; EC 6.3.1.2]
  U9J23_14775: glutamine synthetase family protein [K01915; EC 6.3.1.2]
  pstS (U9J23_03810): phosphate transport system substrate-binding protein [K02040]
  U9J23_11120: heme A synthase [K02259; EC 1.17.99.9]
  U9J23_02140: TadA family conjugal transfer-associated ATPase [K02283; EC 7.4.2.8]
  dnaA (U9J23_00005): chromosomal replication initiator protein [K02313]
  wecC (U9J23_00905): (GenBank) UDP-N-acetyl-D-mannosamine dehydrogenase [K02472; EC 1.1.1.336]
  U9J23_06680: trypsin-like peptidase domain-containing protein [K04771; EC 3.4.21.107]
  uraH (U9J23_06405): (GenBank) hydroxyisourate hydrolase [K07127; EC 3.5.2.17]
  U9J23_05175: HAMP domain-containing sensor histidine kinase [K07653; EC 2.7.13.3]
  mtrB (U9J23_16300): (GenBank) MtrAB system histidine kinase MtrB [K07654; EC 2.7.13.3]
  mtrA (U9J23_16305): two-component system, OmpR family, response regulator MtrA [K07670]
  U9J23_04940: GAF domain-containing protein [K07682; EC 2.7.13.3]
  U9J23_18120: ATP-binding protein [K07768; EC 2.7.13.3]
  U9J23_02070: Crp/Fnr family transcriptional regulator [K10914]
  U9J23_03565: cation:dicarboxylase symporter family transporter [K11103]
  U9J23_09860: metal ABC transporter ATP-binding protein [K11603; EC 7.2.2.5]
  U9J23_12515: PAS domain S-box protein [K14986; EC 2.7.13.3]
  U9J23_14855: low molecular weight protein-tyrosine-phosphatase [K25307; EC 3.1.3.48]
  U9J23_19735: protein tyrosine phosphatase [K25307; EC 3.1.3.48]
